Ascorbate and aldarate metabolism in Lactobacillus sp. HMSC072E07
Subsystem of Lactobacillus sp. HMSC072E07 (Tjmoutinho/Lactobacillus), a genome-scale metabolic model of Lactobacillus sp. HMSC072E07. It holds 3 reactions and 5 genes.
The model file names no subsystems; reactions are grouped by the subsystem or pathway that their identifiers have in BiGG, VMH, KEGG or MetaCyc, so a group may be only a fragment of its pathway.

1. galactarate hydro-lyase (5-dehydro-4-deoxy-D-glucarate-forming) (rxn03887_c), EC 4.2.1.42
   D-Mucic acid → H2O + 5-Dehydro-4-deoxy-D-glucarate  (cytosol)
   Genes: 1715100_._3_._peg_._141 or 1715100_._3_._peg_._96

2. L-ascorbate 6-phosphate lactonase (rxn07492_c), EC 3.1.1.-
   H2O + L-Ascorbate 6-phosphate → 3-keto-L-gulonate-6-phosphate  (cytosol)
   Genes: 1715100_._3_._peg_._512 or 1715100_._3_._peg_._910

3. rxn07493 (rxn07493_c), EC 2.7.7.-, 2.7.7.69
   Phosphate + H+ + GDP-L-galactose ⇌ GDP + L-Galactose 1-phosphate  (cytosol)
   Genes: 1715100_._3_._peg_._2058